Organism: Homo sapiens

Associated metabolites
TG(20:3(5Z,8Z,11Z)/18:4(6Z,9Z,12Z,15Z)/22:5(7Z,10Z,13Z,16Z,19Z)); TG(20:3(5Z,8Z,11Z)/18:4(6Z,9Z,12Z,15Z)/22:6(4Z,7Z,10Z,13Z,16Z,19Z)); TG(20:3(5Z,8Z,11Z)/18:4(6Z,9Z,12Z,15Z)/O-18:0); TG(20:3(5Z,8Z,11Z)/20:4(8Z,11Z,14Z,17Z)/20:3(5Z,8Z,11Z)); TG(20:3(5Z,8Z,11Z)/20:4(8Z,11Z,14Z,17Z)/22:1(13Z)); TG(20:3(5Z,8Z,11Z)/20:4(8Z,11Z,14Z,17Z)/24:1(15Z)); TG(20:3(5Z,8Z,11Z)/20:4(8Z,11Z,14Z,17Z)/18:2(9Z,12Z)); TG(20:3(5Z,8Z,11Z)/20:4(8Z,11Z,14Z,17Z)/18:3(6Z,9Z,12Z)); TG(20:3(5Z,8Z,11Z)/20:4(8Z,11Z,14Z,17Z)/20:2n6); TG(20:3(5Z,8Z,11Z)/20:4(8Z,11Z,14Z,17Z)/20:3n6); TG(20:3(5Z,8Z,11Z)/20:4(8Z,11Z,14Z,17Z)/20:4(5Z,8Z,11Z,14Z)); TG(20:3(5Z,8Z,11Z)/20:4(8Z,11Z,14Z,17Z)/22:2(13Z,16Z)); TG(20:3(5Z,8Z,11Z)/20:4(8Z,11Z,14Z,17Z)/22:4(7Z,10Z,13Z,16Z)); TG(20:3(5Z,8Z,11Z)/20:4(8Z,11Z,14Z,17Z)/22:5(4Z,7Z,10Z,13Z,16Z)); TG(20:3(5Z,8Z,11Z)/20:4(8Z,11Z,14Z,17Z)/18:3(9Z,12Z,15Z)); TG(20:3(5Z,8Z,11Z)/20:4(8Z,11Z,14Z,17Z)/18:4(6Z,9Z,12Z,15Z)); TG(20:3(5Z,8Z,11Z)/20:4(8Z,11Z,14Z,17Z)/20:4(8Z,11Z,14Z,17Z)); TG(20:3(5Z,8Z,11Z)/20:4(8Z,11Z,14Z,17Z)/20:5(5Z,8Z,11Z,14Z,17Z)); TG(20:3(5Z,8Z,11Z)/20:4(8Z,11Z,14Z,17Z)/22:5(7Z,10Z,13Z,16Z,19Z)); TG(20:3(5Z,8Z,11Z)/20:4(8Z,11Z,14Z,17Z)/22:6(4Z,7Z,10Z,13Z,16Z,19Z)); TG(20:3(5Z,8Z,11Z)/20:4(8Z,11Z,14Z,17Z)/O-18:0); TG(20:3(5Z,8Z,11Z)/20:5(5Z,8Z,11Z,14Z,17Z)/20:3(5Z,8Z,11Z)); TG(20:3(5Z,8Z,11Z)/20:5(5Z,8Z,11Z,14Z,17Z)/22:1(13Z)); TG(20:3(5Z,8Z,11Z)/20:5(5Z,8Z,11Z,14Z,17Z)/24:1(15Z)); TG(20:3(5Z,8Z,11Z)/20:5(5Z,8Z,11Z,14Z,17Z)/18:2(9Z,12Z)); TG(20:3(5Z,8Z,11Z)/20:5(5Z,8Z,11Z,14Z,17Z)/18:3(6Z,9Z,12Z)); TG(20:3(5Z,8Z,11Z)/20:5(5Z,8Z,11Z,14Z,17Z)/20:2n6); TG(20:3(5Z,8Z,11Z)/20:5(5Z,8Z,11Z,14Z,17Z)/20:3n6); TG(20:3(5Z,8Z,11Z)/20:5(5Z,8Z,11Z,14Z,17Z)/20:4(5Z,8Z,11Z,14Z)); TG(20:3(5Z,8Z,11Z)/20:5(5Z,8Z,11Z,14Z,17Z)/22:2(13Z,16Z)); TG(20:3(5Z,8Z,11Z)/20:5(5Z,8Z,11Z,14Z,17Z)/22:4(7Z,10Z,13Z,16Z)); TG(20:3(5Z,8Z,11Z)/20:5(5Z,8Z,11Z,14Z,17Z)/22:5(4Z,7Z,10Z,13Z,16Z)); TG(20:3(5Z,8Z,11Z)/20:5(5Z,8Z,11Z,14Z,17Z)/18:3(9Z,12Z,15Z)); TG(20:3(5Z,8Z,11Z)/20:5(5Z,8Z,11Z,14Z,17Z)/18:4(6Z,9Z,12Z,15Z)); TG(20:3(5Z,8Z,11Z)/20:5(5Z,8Z,11Z,14Z,17Z)/20:4(8Z,11Z,14Z,17Z)); TG(20:3(5Z,8Z,11Z)/20:5(5Z,8Z,11Z,14Z,17Z)/20:5(5Z,8Z,11Z,14Z,17Z)); TG(20:3(5Z,8Z,11Z)/20:5(5Z,8Z,11Z,14Z,17Z)/22:5(7Z,10Z,13Z,16Z,19Z)); TG(20:3(5Z,8Z,11Z)/20:5(5Z,8Z,11Z,14Z,17Z)/22:6(4Z,7Z,10Z,13Z,16Z,19Z)); TG(20:3(5Z,8Z,11Z)/20:5(5Z,8Z,11Z,14Z,17Z)/O-18:0); TG(20:3(5Z,8Z,11Z)/22:5(7Z,10Z,13Z,16Z,19Z)/20:3(5Z,8Z,11Z)); TG(20:3(5Z,8Z,11Z)/22:5(7Z,10Z,13Z,16Z,19Z)/22:1(13Z)); TG(20:3(5Z,8Z,11Z)/22:5(7Z,10Z,13Z,16Z,19Z)/24:1(15Z)); TG(20:3(5Z,8Z,11Z)/22:5(7Z,10Z,13Z,16Z,19Z)/18:2(9Z,12Z)); TG(20:3(5Z,8Z,11Z)/22:5(7Z,10Z,13Z,16Z,19Z)/18:3(6Z,9Z,12Z)); TG(20:3(5Z,8Z,11Z)/22:5(7Z,10Z,13Z,16Z,19Z)/20:2n6); TG(20:3(5Z,8Z,11Z)/22:5(7Z,10Z,13Z,16Z,19Z)/20:3n6); TG(20:3(5Z,8Z,11Z)/22:5(7Z,10Z,13Z,16Z,19Z)/20:4(5Z,8Z,11Z,14Z)); TG(20:3(5Z,8Z,11Z)/22:5(7Z,10Z,13Z,16Z,19Z)/22:2(13Z,16Z)); TG(20:3(5Z,8Z,11Z)/22:5(7Z,10Z,13Z,16Z,19Z)/22:4(7Z,10Z,13Z,16Z)); TG(20:3(5Z,8Z,11Z)/22:5(7Z,10Z,13Z,16Z,19Z)/22:5(4Z,7Z,10Z,13Z,16Z)); TG(20:3(5Z,8Z,11Z)/22:5(7Z,10Z,13Z,16Z,19Z)/18:3(9Z,12Z,15Z)); TG(20:3(5Z,8Z,11Z)/22:5(7Z,10Z,13Z,16Z,19Z)/18:4(6Z,9Z,12Z,15Z)); TG(20:3(5Z,8Z,11Z)/22:5(7Z,10Z,13Z,16Z,19Z)/20:4(8Z,11Z,14Z,17Z)); TG(20:3(5Z,8Z,11Z)/22:5(7Z,10Z,13Z,16Z,19Z)/20:5(5Z,8Z,11Z,14Z,17Z)); TG(20:3(5Z,8Z,11Z)/22:5(7Z,10Z,13Z,16Z,19Z)/22:5(7Z,10Z,13Z,16Z,19Z)); TG(20:3(5Z,8Z,11Z)/22:5(7Z,10Z,13Z,16Z,19Z)/22:6(4Z,7Z,10Z,13Z,16Z,19Z)); TG(20:3(5Z,8Z,11Z)/22:5(7Z,10Z,13Z,16Z,19Z)/O-18:0); TG(20:3(5Z,8Z,11Z)/22:6(4Z,7Z,10Z,13Z,16Z,19Z)/20:3(5Z,8Z,11Z)); TG(20:3(5Z,8Z,11Z)/22:6(4Z,7Z,10Z,13Z,16Z,19Z)/22:1(13Z)); TG(20:3(5Z,8Z,11Z)/22:6(4Z,7Z,10Z,13Z,16Z,19Z)/24:1(15Z)); TG(20:3(5Z,8Z,11Z)/22:6(4Z,7Z,10Z,13Z,16Z,19Z)/18:2(9Z,12Z)); TG(20:3(5Z,8Z,11Z)/22:6(4Z,7Z,10Z,13Z,16Z,19Z)/18:3(6Z,9Z,12Z)); TG(20:3(5Z,8Z,11Z)/22:6(4Z,7Z,10Z,13Z,16Z,19Z)/20:2n6); TG(20:3(5Z,8Z,11Z)/22:6(4Z,7Z,10Z,13Z,16Z,19Z)/20:3n6); TG(20:3(5Z,8Z,11Z)/22:6(4Z,7Z,10Z,13Z,16Z,19Z)/20:4(5Z,8Z,11Z,14Z)); TG(20:3(5Z,8Z,11Z)/22:6(4Z,7Z,10Z,13Z,16Z,19Z)/22:2(13Z,16Z)); TG(20:3(5Z,8Z,11Z)/22:6(4Z,7Z,10Z,13Z,16Z,19Z)/22:4(7Z,10Z,13Z,16Z)); TG(20:3(5Z,8Z,11Z)/22:6(4Z,7Z,10Z,13Z,16Z,19Z)/22:5(4Z,7Z,10Z,13Z,16Z)); TG(20:3(5Z,8Z,11Z)/22:6(4Z,7Z,10Z,13Z,16Z,19Z)/18:3(9Z,12Z,15Z)); TG(20:3(5Z,8Z,11Z)/22:6(4Z,7Z,10Z,13Z,16Z,19Z)/18:4(6Z,9Z,12Z,15Z)); TG(20:3(5Z,8Z,11Z)/22:6(4Z,7Z,10Z,13Z,16Z,19Z)/20:4(8Z,11Z,14Z,17Z)); TG(20:3(5Z,8Z,11Z)/22:6(4Z,7Z,10Z,13Z,16Z,19Z)/20:5(5Z,8Z,11Z,14Z,17Z)); TG(20:3(5Z,8Z,11Z)/22:6(4Z,7Z,10Z,13Z,16Z,19Z)/22:5(7Z,10Z,13Z,16Z,19Z)); TG(20:3(5Z,8Z,11Z)/22:6(4Z,7Z,10Z,13Z,16Z,19Z)/22:6(4Z,7Z,10Z,13Z,16Z,19Z)); TG(20:3(5Z,8Z,11Z)/22:6(4Z,7Z,10Z,13Z,16Z,19Z)/O-18:0); TG(20:3(5Z,8Z,11Z)/O-18:0/20:3(5Z,8Z,11Z)); TG(20:3(5Z,8Z,11Z)/O-18:0/22:1(13Z)); TG(20:3(5Z,8Z,11Z)/O-18:0/24:1(15Z)); TG(20:3(5Z,8Z,11Z)/O-18:0/18:2(9Z,12Z)); TG(20:3(5Z,8Z,11Z)/O-18:0/18:3(6Z,9Z,12Z)); TG(20:3(5Z,8Z,11Z)/O-18:0/20:2n6); TG(20:3(5Z,8Z,11Z)/O-18:0/20:3n6); TG(20:3(5Z,8Z,11Z)/O-18:0/20:4(5Z,8Z,11Z,14Z)); TG(20:3(5Z,8Z,11Z)/O-18:0/22:2(13Z,16Z)); TG(20:3(5Z,8Z,11Z)/O-18:0/22:4(7Z,10Z,13Z,16Z)); TG(20:3(5Z,8Z,11Z)/O-18:0/22:5(4Z,7Z,10Z,13Z,16Z)); TG(20:3(5Z,8Z,11Z)/O-18:0/18:3(9Z,12Z,15Z)); TG(20:3(5Z,8Z,11Z)/O-18:0/18:4(6Z,9Z,12Z,15Z)); TG(20:3(5Z,8Z,11Z)/O-18:0/20:4(8Z,11Z,14Z,17Z)); TG(20:3(5Z,8Z,11Z)/O-18:0/20:5(5Z,8Z,11Z,14Z,17Z)); TG(20:3(5Z,8Z,11Z)/O-18:0/22:5(7Z,10Z,13Z,16Z,19Z)); TG(20:3(5Z,8Z,11Z)/O-18:0/22:6(4Z,7Z,10Z,13Z,16Z,19Z)); TG(22:1(13Z)/14:0/22:1(13Z)); TG(22:1(13Z)/14:0/24:1(15Z)); TG(22:1(13Z)/14:0/18:2(9Z,12Z)); TG(22:1(13Z)/14:0/18:3(6Z,9Z,12Z)); TG(22:1(13Z)/14:0/20:2n6); TG(22:1(13Z)/14:0/20:3n6); TG(22:1(13Z)/14:0/20:4(5Z,8Z,11Z,14Z)); TG(22:1(13Z)/14:0/22:2(13Z,16Z)); TG(22:1(13Z)/14:0/22:4(7Z,10Z,13Z,16Z)); TG(22:1(13Z)/14:0/22:5(4Z,7Z,10Z,13Z,16Z)); TG(22:1(13Z)/14:0/18:3(9Z,12Z,15Z)); TG(22:1(13Z)/14:0/18:4(6Z,9Z,12Z,15Z)); TG(22:1(13Z)/14:0/20:4(8Z,11Z,14Z,17Z)); TG(22:1(13Z)/14:0/20:5(5Z,8Z,11Z,14Z,17Z)); TG(22:1(13Z)/14:0/22:5(7Z,10Z,13Z,16Z,19Z)); TG(22:1(13Z)/14:0/22:6(4Z,7Z,10Z,13Z,16Z,19Z)); TG(22:1(13Z)/14:0/O-18:0); TG(22:1(13Z)/15:0/22:1(13Z)); TG(22:1(13Z)/15:0/24:1(15Z)); TG(22:1(13Z)/15:0/18:2(9Z,12Z)); TG(22:1(13Z)/15:0/18:3(6Z,9Z,12Z)); TG(22:1(13Z)/15:0/20:2n6); TG(22:1(13Z)/15:0/20:3n6); TG(22:1(13Z)/15:0/20:4(5Z,8Z,11Z,14Z)); TG(22:1(13Z)/15:0/22:2(13Z,16Z)); TG(22:1(13Z)/15:0/22:4(7Z,10Z,13Z,16Z)); TG(22:1(13Z)/15:0/22:5(4Z,7Z,10Z,13Z,16Z)); TG(22:1(13Z)/15:0/18:3(9Z,12Z,15Z)); TG(22:1(13Z)/15:0/18:4(6Z,9Z,12Z,15Z)); TG(22:1(13Z)/15:0/20:4(8Z,11Z,14Z,17Z)); TG(22:1(13Z)/15:0/20:5(5Z,8Z,11Z,14Z,17Z)); TG(22:1(13Z)/15:0/22:5(7Z,10Z,13Z,16Z,19Z)); TG(22:1(13Z)/15:0/22:6(4Z,7Z,10Z,13Z,16Z,19Z)); TG(22:1(13Z)/15:0/O-18:0); TG(22:1(13Z)/16:0/22:1(13Z)); TG(22:1(13Z)/16:0/24:1(15Z)); TG(22:1(13Z)/16:0/18:2(9Z,12Z)); TG(22:1(13Z)/16:0/18:3(6Z,9Z,12Z)); TG(22:1(13Z)/16:0/20:2n6); TG(22:1(13Z)/16:0/20:3n6); TG(22:1(13Z)/16:0/20:4(5Z,8Z,11Z,14Z)); TG(22:1(13Z)/16:0/22:2(13Z,16Z)); TG(22:1(13Z)/16:0/22:4(7Z,10Z,13Z,16Z)); TG(22:1(13Z)/16:0/22:5(4Z,7Z,10Z,13Z,16Z)); TG(22:1(13Z)/16:0/18:3(9Z,12Z,15Z)); TG(22:1(13Z)/16:0/18:4(6Z,9Z,12Z,15Z)); TG(22:1(13Z)/16:0/20:4(8Z,11Z,14Z,17Z)); TG(22:1(13Z)/16:0/20:5(5Z,8Z,11Z,14Z,17Z)); TG(22:1(13Z)/16:0/22:5(7Z,10Z,13Z,16Z,19Z)); TG(22:1(13Z)/16:0/22:6(4Z,7Z,10Z,13Z,16Z,19Z)); TG(22:1(13Z)/16:0/O-18:0); TG(22:1(13Z)/18:0/22:1(13Z)); TG(22:1(13Z)/18:0/24:1(15Z)); TG(22:1(13Z)/18:0/18:2(9Z,12Z)); TG(22:1(13Z)/18:0/18:3(6Z,9Z,12Z)); TG(22:1(13Z)/18:0/20:2n6); TG(22:1(13Z)/18:0/20:3n6); TG(22:1(13Z)/18:0/20:4(5Z,8Z,11Z,14Z)); TG(22:1(13Z)/18:0/22:2(13Z,16Z)); TG(22:1(13Z)/18:0/22:4(7Z,10Z,13Z,16Z)); TG(22:1(13Z)/18:0/22:5(4Z,7Z,10Z,13Z,16Z)); TG(22:1(13Z)/18:0/18:3(9Z,12Z,15Z)); TG(22:1(13Z)/18:0/18:4(6Z,9Z,12Z,15Z)); TG(22:1(13Z)/18:0/20:4(8Z,11Z,14Z,17Z)); TG(22:1(13Z)/18:0/20:5(5Z,8Z,11Z,14Z,17Z)); TG(22:1(13Z)/18:0/22:5(7Z,10Z,13Z,16Z,19Z)); TG(22:1(13Z)/18:0/22:6(4Z,7Z,10Z,13Z,16Z,19Z)); TG(22:1(13Z)/18:0/O-18:0); TG(22:1(13Z)/20:0/22:1(13Z)); TG(22:1(13Z)/20:0/24:1(15Z)); TG(22:1(13Z)/20:0/18:2(9Z,12Z)); TG(22:1(13Z)/20:0/18:3(6Z,9Z,12Z)); TG(22:1(13Z)/20:0/20:2n6); TG(22:1(13Z)/20:0/20:3n6); TG(22:1(13Z)/20:0/20:4(5Z,8Z,11Z,14Z)); TG(22:1(13Z)/20:0/22:2(13Z,16Z)); TG(22:1(13Z)/20:0/22:4(7Z,10Z,13Z,16Z)); TG(22:1(13Z)/20:0/22:5(4Z,7Z,10Z,13Z,16Z)); TG(22:1(13Z)/20:0/18:3(9Z,12Z,15Z)); TG(22:1(13Z)/20:0/18:4(6Z,9Z,12Z,15Z)); TG(22:1(13Z)/20:0/20:4(8Z,11Z,14Z,17Z)); TG(22:1(13Z)/20:0/20:5(5Z,8Z,11Z,14Z,17Z)); TG(22:1(13Z)/20:0/22:5(7Z,10Z,13Z,16Z,19Z)); TG(22:1(13Z)/20:0/22:6(4Z,7Z,10Z,13Z,16Z,19Z)); TG(22:1(13Z)/20:0/O-18:0); TG(22:1(13Z)/22:0/22:1(13Z)); TG(22:1(13Z)/22:0/24:1(15Z)); TG(22:1(13Z)/22:0/18:2(9Z,12Z)); TG(22:1(13Z)/22:0/18:3(6Z,9Z,12Z)); TG(22:1(13Z)/22:0/20:2n6); TG(22:1(13Z)/22:0/20:3n6); TG(22:1(13Z)/22:0/20:4(5Z,8Z,11Z,14Z)); TG(22:1(13Z)/22:0/22:2(13Z,16Z)); TG(22:1(13Z)/22:0/22:4(7Z,10Z,13Z,16Z)); TG(22:1(13Z)/22:0/22:5(4Z,7Z,10Z,13Z,16Z)); TG(22:1(13Z)/22:0/18:3(9Z,12Z,15Z)); TG(22:1(13Z)/22:0/18:4(6Z,9Z,12Z,15Z)); TG(22:1(13Z)/22:0/20:4(8Z,11Z,14Z,17Z)); TG(22:1(13Z)/22:0/20:5(5Z,8Z,11Z,14Z,17Z)); TG(22:1(13Z)/22:0/22:5(7Z,10Z,13Z,16Z,19Z)); TG(22:1(13Z)/22:0/22:6(4Z,7Z,10Z,13Z,16Z,19Z)); TG(22:1(13Z)/22:0/O-18:0); TG(22:1(13Z)/24:0/22:1(13Z)); TG(22:1(13Z)/24:0/24:1(15Z)); TG(22:1(13Z)/24:0/18:2(9Z,12Z)); TG(22:1(13Z)/24:0/18:3(6Z,9Z,12Z)); TG(22:1(13Z)/24:0/20:2n6); TG(22:1(13Z)/24:0/20:3n6); TG(22:1(13Z)/24:0/20:4(5Z,8Z,11Z,14Z)); TG(22:1(13Z)/24:0/22:2(13Z,16Z)); TG(22:1(13Z)/24:0/22:4(7Z,10Z,13Z,16Z)); TG(22:1(13Z)/24:0/22:5(4Z,7Z,10Z,13Z,16Z)); TG(22:1(13Z)/24:0/18:3(9Z,12Z,15Z)); TG(22:1(13Z)/24:0/18:4(6Z,9Z,12Z,15Z)); TG(22:1(13Z)/24:0/20:4(8Z,11Z,14Z,17Z)); TG(22:1(13Z)/24:0/20:5(5Z,8Z,11Z,14Z,17Z)); TG(22:1(13Z)/24:0/22:5(7Z,10Z,13Z,16Z,19Z)); TG(22:1(13Z)/24:0/22:6(4Z,7Z,10Z,13Z,16Z,19Z)); TG(22:1(13Z)/24:0/O-18:0); TG(22:1(13Z)/14:1(9Z)/22:1(13Z)); TG(22:1(13Z)/14:1(9Z)/24:1(15Z)); TG(22:1(13Z)/14:1(9Z)/18:2(9Z,12Z)); TG(22:1(13Z)/14:1(9Z)/18:3(6Z,9Z,12Z)); TG(22:1(13Z)/14:1(9Z)/20:2n6); TG(22:1(13Z)/14:1(9Z)/20:3n6); TG(22:1(13Z)/14:1(9Z)/20:4(5Z,8Z,11Z,14Z)); TG(22:1(13Z)/14:1(9Z)/22:2(13Z,16Z)); TG(22:1(13Z)/14:1(9Z)/22:4(7Z,10Z,13Z,16Z)); TG(22:1(13Z)/14:1(9Z)/22:5(4Z,7Z,10Z,13Z,16Z)); TG(22:1(13Z)/14:1(9Z)/18:3(9Z,12Z,15Z)); TG(22:1(13Z)/14:1(9Z)/18:4(6Z,9Z,12Z,15Z)); TG(22:1(13Z)/14:1(9Z)/20:4(8Z,11Z,14Z,17Z)); TG(22:1(13Z)/14:1(9Z)/20:5(5Z,8Z,11Z,14Z,17Z)); TG(22:1(13Z)/14:1(9Z)/22:5(7Z,10Z,13Z,16Z,19Z)); TG(22:1(13Z)/14:1(9Z)/22:6(4Z,7Z,10Z,13Z,16Z,19Z)); TG(22:1(13Z)/14:1(9Z)/O-18:0); TG(22:1(13Z)/16:1(9Z)/22:1(13Z)); TG(22:1(13Z)/16:1(9Z)/24:1(15Z)); TG(22:1(13Z)/16:1(9Z)/18:2(9Z,12Z)); TG(22:1(13Z)/16:1(9Z)/18:3(6Z,9Z,12Z)); TG(22:1(13Z)/16:1(9Z)/20:2n6); TG(22:1(13Z)/16:1(9Z)/20:3n6); TG(22:1(13Z)/16:1(9Z)/20:4(5Z,8Z,11Z,14Z)); TG(22:1(13Z)/16:1(9Z)/22:2(13Z,16Z)); TG(22:1(13Z)/16:1(9Z)/22:4(7Z,10Z,13Z,16Z)); TG(22:1(13Z)/16:1(9Z)/22:5(4Z,7Z,10Z,13Z,16Z)); TG(22:1(13Z)/16:1(9Z)/18:3(9Z,12Z,15Z)); TG(22:1(13Z)/16:1(9Z)/18:4(6Z,9Z,12Z,15Z)); TG(22:1(13Z)/16:1(9Z)/20:4(8Z,11Z,14Z,17Z)); TG(22:1(13Z)/16:1(9Z)/20:5(5Z,8Z,11Z,14Z,17Z)); TG(22:1(13Z)/16:1(9Z)/22:5(7Z,10Z,13Z,16Z,19Z)); TG(22:1(13Z)/16:1(9Z)/22:6(4Z,7Z,10Z,13Z,16Z,19Z)); TG(22:1(13Z)/16:1(9Z)/O-18:0); TG(22:1(13Z)/18:1(11Z)/22:1(13Z)); TG(22:1(13Z)/18:1(11Z)/24:1(15Z)); TG(22:1(13Z)/18:1(11Z)/18:2(9Z,12Z)); TG(22:1(13Z)/18:1(11Z)/18:3(6Z,9Z,12Z)); TG(22:1(13Z)/18:1(11Z)/20:2n6); TG(22:1(13Z)/18:1(11Z)/20:3n6); TG(22:1(13Z)/18:1(11Z)/20:4(5Z,8Z,11Z,14Z)); TG(22:1(13Z)/18:1(11Z)/22:2(13Z,16Z)); TG(22:1(13Z)/18:1(11Z)/22:4(7Z,10Z,13Z,16Z)); TG(22:1(13Z)/18:1(11Z)/22:5(4Z,7Z,10Z,13Z,16Z)); TG(22:1(13Z)/18:1(11Z)/18:3(9Z,12Z,15Z)); TG(22:1(13Z)/18:1(11Z)/18:4(6Z,9Z,12Z,15Z)); TG(22:1(13Z)/18:1(11Z)/20:4(8Z,11Z,14Z,17Z)); TG(22:1(13Z)/18:1(11Z)/20:5(5Z,8Z,11Z,14Z,17Z)); TG(22:1(13Z)/18:1(11Z)/22:5(7Z,10Z,13Z,16Z,19Z)); TG(22:1(13Z)/18:1(11Z)/22:6(4Z,7Z,10Z,13Z,16Z,19Z)); TG(22:1(13Z)/18:1(11Z)/O-18:0); TG(22:1(13Z)/18:1(9Z)/22:1(13Z)); TG(22:1(13Z)/18:1(9Z)/24:1(15Z)); TG(22:1(13Z)/18:1(9Z)/18:2(9Z,12Z)); TG(22:1(13Z)/18:1(9Z)/18:3(6Z,9Z,12Z)); TG(22:1(13Z)/18:1(9Z)/20:2n6); TG(22:1(13Z)/18:1(9Z)/20:3n6); TG(22:1(13Z)/18:1(9Z)/20:4(5Z,8Z,11Z,14Z)); TG(22:1(13Z)/18:1(9Z)/22:2(13Z,16Z)); TG(22:1(13Z)/18:1(9Z)/22:4(7Z,10Z,13Z,16Z)); TG(22:1(13Z)/18:1(9Z)/22:5(4Z,7Z,10Z,13Z,16Z)); TG(22:1(13Z)/18:1(9Z)/18:3(9Z,12Z,15Z)); TG(22:1(13Z)/18:1(9Z)/18:4(6Z,9Z,12Z,15Z)); TG(22:1(13Z)/18:1(9Z)/20:4(8Z,11Z,14Z,17Z)); TG(22:1(13Z)/18:1(9Z)/20:5(5Z,8Z,11Z,14Z,17Z)); TG(22:1(13Z)/18:1(9Z)/22:5(7Z,10Z,13Z,16Z,19Z)); TG(22:1(13Z)/18:1(9Z)/22:6(4Z,7Z,10Z,13Z,16Z,19Z)); TG(22:1(13Z)/18:1(9Z)/O-18:0); TG(22:1(13Z)/20:1(11Z)/22:1(13Z)); TG(22:1(13Z)/20:1(11Z)/24:1(15Z)); TG(22:1(13Z)/20:1(11Z)/18:2(9Z,12Z)); TG(22:1(13Z)/20:1(11Z)/18:3(6Z,9Z,12Z)); TG(22:1(13Z)/20:1(11Z)/20:2n6); TG(22:1(13Z)/20:1(11Z)/20:3n6); TG(22:1(13Z)/20:1(11Z)/20:4(5Z,8Z,11Z,14Z)); TG(22:1(13Z)/20:1(11Z)/22:2(13Z,16Z)); TG(22:1(13Z)/20:1(11Z)/22:4(7Z,10Z,13Z,16Z)); TG(22:1(13Z)/20:1(11Z)/22:5(4Z,7Z,10Z,13Z,16Z)); TG(22:1(13Z)/20:1(11Z)/18:3(9Z,12Z,15Z)); TG(22:1(13Z)/20:1(11Z)/18:4(6Z,9Z,12Z,15Z)); TG(22:1(13Z)/20:1(11Z)/20:4(8Z,11Z,14Z,17Z)); TG(22:1(13Z)/20:1(11Z)/20:5(5Z,8Z,11Z,14Z,17Z)); TG(22:1(13Z)/20:1(11Z)/22:5(7Z,10Z,13Z,16Z,19Z)); TG(22:1(13Z)/20:1(11Z)/22:6(4Z,7Z,10Z,13Z,16Z,19Z)); TG(22:1(13Z)/20:1(11Z)/O-18:0); TG(22:1(13Z)/20:3(5Z,8Z,11Z)/22:1(13Z)); TG(22:1(13Z)/20:3(5Z,8Z,11Z)/24:1(15Z)); TG(22:1(13Z)/20:3(5Z,8Z,11Z)/18:2(9Z,12Z)); TG(22:1(13Z)/20:3(5Z,8Z,11Z)/18:3(6Z,9Z,12Z)); TG(22:1(13Z)/20:3(5Z,8Z,11Z)/20:2n6); TG(22:1(13Z)/20:3(5Z,8Z,11Z)/20:3n6); TG(22:1(13Z)/20:3(5Z,8Z,11Z)/20:4(5Z,8Z,11Z,14Z)); TG(22:1(13Z)/20:3(5Z,8Z,11Z)/22:2(13Z,16Z)); TG(22:1(13Z)/20:3(5Z,8Z,11Z)/22:4(7Z,10Z,13Z,16Z)); TG(22:1(13Z)/20:3(5Z,8Z,11Z)/22:5(4Z,7Z,10Z,13Z,16Z)); TG(22:1(13Z)/20:3(5Z,8Z,11Z)/18:3(9Z,12Z,15Z)); TG(22:1(13Z)/20:3(5Z,8Z,11Z)/18:4(6Z,9Z,12Z,15Z)); TG(22:1(13Z)/20:3(5Z,8Z,11Z)/20:4(8Z,11Z,14Z,17Z)); TG(22:1(13Z)/20:3(5Z,8Z,11Z)/20:5(5Z,8Z,11Z,14Z,17Z)); TG(22:1(13Z)/20:3(5Z,8Z,11Z)/22:5(7Z,10Z,13Z,16Z,19Z)); TG(22:1(13Z)/20:3(5Z,8Z,11Z)/22:6(4Z,7Z,10Z,13Z,16Z,19Z)); TG(22:1(13Z)/20:3(5Z,8Z,11Z)/O-18:0); Trierucin; TG(22:1(13Z)/22:1(13Z)/24:1(15Z)); TG(22:1(13Z)/22:1(13Z)/18:2(9Z,12Z)); TG(22:1(13Z)/22:1(13Z)/18:3(6Z,9Z,12Z)); TG(22:1(13Z)/22:1(13Z)/20:2n6); TG(22:1(13Z)/22:1(13Z)/20:3n6); TG(22:1(13Z)/22:1(13Z)/20:4(5Z,8Z,11Z,14Z)); TG(22:1(13Z)/22:1(13Z)/22:2(13Z,16Z)); TG(22:1(13Z)/22:1(13Z)/22:4(7Z,10Z,13Z,16Z)); TG(22:1(13Z)/22:1(13Z)/22:5(4Z,7Z,10Z,13Z,16Z)); TG(22:1(13Z)/22:1(13Z)/18:3(9Z,12Z,15Z)); TG(22:1(13Z)/22:1(13Z)/18:4(6Z,9Z,12Z,15Z)); TG(22:1(13Z)/22:1(13Z)/20:4(8Z,11Z,14Z,17Z)); TG(22:1(13Z)/22:1(13Z)/20:5(5Z,8Z,11Z,14Z,17Z)); TG(22:1(13Z)/22:1(13Z)/22:5(7Z,10Z,13Z,16Z,19Z)); TG(22:1(13Z)/22:1(13Z)/22:6(4Z,7Z,10Z,13Z,16Z,19Z)); TG(22:1(13Z)/22:1(13Z)/O-18:0); TG(22:1(13Z)/24:1(15Z)/22:1(13Z)); TG(22:1(13Z)/24:1(15Z)/24:1(15Z)); TG(22:1(13Z)/24:1(15Z)/18:2(9Z,12Z)); TG(22:1(13Z)/24:1(15Z)/18:3(6Z,9Z,12Z)); TG(22:1(13Z)/24:1(15Z)/20:2n6); TG(22:1(13Z)/24:1(15Z)/20:3n6); TG(22:1(13Z)/24:1(15Z)/20:4(5Z,8Z,11Z,14Z)); TG(22:1(13Z)/24:1(15Z)/22:2(13Z,16Z)); TG(22:1(13Z)/24:1(15Z)/22:4(7Z,10Z,13Z,16Z)); TG(22:1(13Z)/24:1(15Z)/22:5(4Z,7Z,10Z,13Z,16Z)); TG(22:1(13Z)/24:1(15Z)/18:3(9Z,12Z,15Z)); TG(22:1(13Z)/24:1(15Z)/18:4(6Z,9Z,12Z,15Z)); TG(22:1(13Z)/24:1(15Z)/20:4(8Z,11Z,14Z,17Z)); TG(22:1(13Z)/24:1(15Z)/20:5(5Z,8Z,11Z,14Z,17Z)); TG(22:1(13Z)/24:1(15Z)/22:5(7Z,10Z,13Z,16Z,19Z)); TG(22:1(13Z)/24:1(15Z)/22:6(4Z,7Z,10Z,13Z,16Z,19Z)); TG(22:1(13Z)/24:1(15Z)/O-18:0); TG(22:1(13Z)/18:2(9Z,12Z)/22:1(13Z)); TG(22:1(13Z)/18:2(9Z,12Z)/24:1(15Z)); TG(22:1(13Z)/18:2(9Z,12Z)/18:2(9Z,12Z)); TG(22:1(13Z)/18:2(9Z,12Z)/18:3(6Z,9Z,12Z)); TG(22:1(13Z)/18:2(9Z,12Z)/20:2n6); TG(22:1(13Z)/18:2(9Z,12Z)/20:3n6); TG(22:1(13Z)/18:2(9Z,12Z)/20:4(5Z,8Z,11Z,14Z)); TG(22:1(13Z)/18:2(9Z,12Z)/22:2(13Z,16Z)); TG(22:1(13Z)/18:2(9Z,12Z)/22:4(7Z,10Z,13Z,16Z)); TG(22:1(13Z)/18:2(9Z,12Z)/22:5(4Z,7Z,10Z,13Z,16Z)); TG(22:1(13Z)/18:2(9Z,12Z)/18:3(9Z,12Z,15Z)); TG(22:1(13Z)/18:2(9Z,12Z)/18:4(6Z,9Z,12Z,15Z)); TG(22:1(13Z)/18:2(9Z,12Z)/20:4(8Z,11Z,14Z,17Z)); TG(22:1(13Z)/18:2(9Z,12Z)/20:5(5Z,8Z,11Z,14Z,17Z)); TG(22:1(13Z)/18:2(9Z,12Z)/22:5(7Z,10Z,13Z,16Z,19Z)); TG(22:1(13Z)/18:2(9Z,12Z)/22:6(4Z,7Z,10Z,13Z,16Z,19Z)); TG(22:1(13Z)/18:2(9Z,12Z)/O-18:0); TG(22:1(13Z)/18:3(6Z,9Z,12Z)/22:1(13Z)); TG(22:1(13Z)/18:3(6Z,9Z,12Z)/24:1(15Z)); TG(22:1(13Z)/18:3(6Z,9Z,12Z)/18:2(9Z,12Z)); TG(22:1(13Z)/18:3(6Z,9Z,12Z)/18:3(6Z,9Z,12Z)); TG(22:1(13Z)/18:3(6Z,9Z,12Z)/20:2n6); TG(22:1(13Z)/18:3(6Z,9Z,12Z)/20:3n6); TG(22:1(13Z)/18:3(6Z,9Z,12Z)/20:4(5Z,8Z,11Z,14Z)); TG(22:1(13Z)/18:3(6Z,9Z,12Z)/22:2(13Z,16Z)); TG(22:1(13Z)/18:3(6Z,9Z,12Z)/22:4(7Z,10Z,13Z,16Z)); TG(22:1(13Z)/18:3(6Z,9Z,12Z)/22:5(4Z,7Z,10Z,13Z,16Z)); TG(22:1(13Z)/18:3(6Z,9Z,12Z)/18:3(9Z,12Z,15Z)); TG(22:1(13Z)/18:3(6Z,9Z,12Z)/18:4(6Z,9Z,12Z,15Z)); TG(22:1(13Z)/18:3(6Z,9Z,12Z)/20:4(8Z,11Z,14Z,17Z)); TG(22:1(13Z)/18:3(6Z,9Z,12Z)/20:5(5Z,8Z,11Z,14Z,17Z)); TG(22:1(13Z)/18:3(6Z,9Z,12Z)/22:5(7Z,10Z,13Z,16Z,19Z)); TG(22:1(13Z)/18:3(6Z,9Z,12Z)/22:6(4Z,7Z,10Z,13Z,16Z,19Z)); TG(22:1(13Z)/18:3(6Z,9Z,12Z)/O-18:0); TG(22:1(13Z)/20:2n6/22:1(13Z)); TG(22:1(13Z)/20:2n6/24:1(15Z)); TG(22:1(13Z)/20:2n6/18:2(9Z,12Z)); TG(22:1(13Z)/20:2n6/18:3(6Z,9Z,12Z)); TG(22:1(13Z)/20:2n6/20:2n6); TG(22:1(13Z)/20:2n6/20:3n6); TG(22:1(13Z)/20:2n6/20:4(5Z,8Z,11Z,14Z)); TG(22:1(13Z)/20:2n6/22:2(13Z,16Z)); TG(22:1(13Z)/20:2n6/22:4(7Z,10Z,13Z,16Z)); TG(22:1(13Z)/20:2n6/22:5(4Z,7Z,10Z,13Z,16Z)); TG(22:1(13Z)/20:2n6/18:3(9Z,12Z,15Z)); TG(22:1(13Z)/20:2n6/18:4(6Z,9Z,12Z,15Z)); TG(22:1(13Z)/20:2n6/20:4(8Z,11Z,14Z,17Z)); TG(22:1(13Z)/20:2n6/20:5(5Z,8Z,11Z,14Z,17Z)); TG(22:1(13Z)/20:2n6/22:5(7Z,10Z,13Z,16Z,19Z)); TG(22:1(13Z)/19:2n6/22:6(4Z,7Z,10Z,13Z,16Z,19Z)); TG(22:1(13Z)/20:2n6/O-18:0); TG(22:1(13Z)/20:3n6/22:1(13Z)); TG(22:1(13Z)/20:3n6/24:1(15Z)); TG(22:1(13Z)/20:3n6/18:2(9Z,12Z)); TG(22:1(13Z)/20:3n6/18:3(6Z,9Z,12Z)); TG(22:1(13Z)/20:3n6/20:2n6); TG(22:1(13Z)/20:3n6/20:3n6); TG(22:1(13Z)/20:3n6/20:4(5Z,8Z,11Z,14Z)); TG(22:1(13Z)/20:3n6/22:2(13Z,16Z)); TG(22:1(13Z)/20:3n6/22:4(7Z,10Z,13Z,16Z)); TG(22:1(13Z)/20:3n6/22:5(4Z,7Z,10Z,13Z,16Z)); TG(22:1(13Z)/20:3n6/18:3(9Z,12Z,15Z)); TG(22:1(13Z)/20:3n6/18:4(6Z,9Z,12Z,15Z)); TG(22:1(13Z)/20:3n6/20:4(8Z,11Z,14Z,17Z)); TG(22:1(13Z)/20:3n6/20:5(5Z,8Z,11Z,14Z,17Z)); TG(22:1(13Z)/20:3n6/22:5(7Z,10Z,13Z,16Z,19Z)); TG(22:1(13Z)/20:3n6/22:6(4Z,7Z,10Z,13Z,16Z,19Z)); TG(22:1(13Z)/20:3n6/O-18:0); TG(22:1(13Z)/20:4(5Z,8Z,11Z,14Z)/22:1(13Z)); TG(22:1(13Z)/20:4(5Z,8Z,11Z,14Z)/24:1(15Z)); TG(22:1(13Z)/20:4(5Z,8Z,11Z,14Z)/18:2(9Z,12Z)); TG(22:1(13Z)/20:4(5Z,8Z,11Z,14Z)/18:3(6Z,9Z,12Z)); TG(22:1(13Z)/20:4(5Z,8Z,11Z,14Z)/20:2n6); TG(22:1(13Z)/20:4(5Z,8Z,11Z,14Z)/20:3n6); TG(22:1(13Z)/20:4(5Z,8Z,11Z,14Z)/20:4(5Z,8Z,11Z,14Z)); TG(22:1(13Z)/20:4(5Z,8Z,11Z,14Z)/22:2(13Z,16Z)); TG(22:1(13Z)/20:4(5Z,8Z,11Z,14Z)/22:4(7Z,10Z,13Z,16Z)); TG(22:1(13Z)/20:4(5Z,8Z,11Z,14Z)/22:5(4Z,7Z,10Z,13Z,16Z)); TG(22:1(13Z)/20:4(5Z,8Z,11Z,14Z)/18:3(9Z,12Z,15Z)); TG(22:1(13Z)/20:4(5Z,8Z,11Z,14Z)/18:4(6Z,9Z,12Z,15Z)); TG(22:1(13Z)/20:4(5Z,8Z,11Z,14Z)/20:4(8Z,11Z,14Z,17Z)); TG(22:1(13Z)/20:4(5Z,8Z,11Z,14Z)/20:5(5Z,8Z,11Z,14Z,17Z)); TG(22:1(13Z)/20:4(5Z,8Z,11Z,14Z)/22:5(7Z,10Z,13Z,16Z,19Z)); TG(22:1(13Z)/20:4(5Z,8Z,11Z,14Z)/22:6(4Z,7Z,10Z,13Z,16Z,19Z)); TG(22:1(13Z)/20:4(5Z,8Z,11Z,14Z)/O-18:0); TG(22:1(13Z)/22:2(13Z,16Z)/22:1(13Z)); TG(22:1(13Z)/22:2(13Z,16Z)/24:1(15Z)); TG(22:1(13Z)/22:2(13Z,16Z)/18:2(9Z,12Z)); TG(22:1(13Z)/22:2(13Z,16Z)/18:3(6Z,9Z,12Z)); TG(22:1(13Z)/22:2(13Z,16Z)/20:2n6); TG(22:1(13Z)/22:2(13Z,16Z)/20:3n6); TG(22:1(13Z)/22:2(13Z,16Z)/20:4(5Z,8Z,11Z,14Z)); TG(22:1(13Z)/22:2(13Z,16Z)/22:2(13Z,16Z)); TG(22:1(13Z)/22:2(13Z,16Z)/22:4(7Z,10Z,13Z,16Z)); TG(22:1(13Z)/22:2(13Z,16Z)/22:5(4Z,7Z,10Z,13Z,16Z)); TG(22:1(13Z)/22:2(13Z,16Z)/18:3(9Z,12Z,15Z)); TG(22:1(13Z)/22:2(13Z,16Z)/18:4(6Z,9Z,12Z,15Z)); TG(22:1(13Z)/22:2(13Z,16Z)/20:4(8Z,11Z,14Z,17Z)); TG(22:1(13Z)/22:2(13Z,16Z)/20:5(5Z,8Z,11Z,14Z,17Z)); TG(22:1(13Z)/22:2(13Z,16Z)/22:5(7Z,10Z,13Z,16Z,19Z)); TG(22:1(13Z)/22:2(13Z,16Z)/22:6(4Z,7Z,10Z,13Z,16Z,19Z)); TG(22:1(13Z)/22:2(13Z,16Z)/O-18:0); TG(22:1(13Z)/22:4(7Z,10Z,13Z,16Z)/22:1(13Z)); TG(22:1(13Z)/22:4(7Z,10Z,13Z,16Z)/24:1(15Z)); TG(22:1(13Z)/22:4(7Z,10Z,13Z,16Z)/18:2(9Z,12Z)); TG(22:1(13Z)/22:4(7Z,10Z,13Z,16Z)/18:3(6Z,9Z,12Z)); TG(22:1(13Z)/22:4(7Z,10Z,13Z,16Z)/20:2n6); TG(22:1(13Z)/22:4(7Z,10Z,13Z,16Z)/20:3n6); TG(22:1(13Z)/22:4(7Z,10Z,13Z,16Z)/20:4(5Z,8Z,11Z,14Z)); TG(22:1(13Z)/22:4(7Z,10Z,13Z,16Z)/22:2(13Z,16Z)); TG(22:1(13Z)/22:4(7Z,10Z,13Z,16Z)/22:4(7Z,10Z,13Z,16Z)); TG(22:1(13Z)/22:4(7Z,10Z,13Z,16Z)/22:5(4Z,7Z,10Z,13Z,16Z)); TG(22:1(13Z)/22:4(7Z,10Z,13Z,16Z)/18:3(9Z,12Z,15Z)); TG(22:1(13Z)/22:4(7Z,10Z,13Z,16Z)/18:4(6Z,9Z,12Z,15Z)); TG(22:1(13Z)/22:4(7Z,10Z,13Z,16Z)/20:4(8Z,11Z,14Z,17Z)); TG(22:1(13Z)/22:4(7Z,10Z,13Z,16Z)/20:5(5Z,8Z,11Z,14Z,17Z)); TG(22:1(13Z)/22:4(7Z,10Z,13Z,16Z)/22:5(7Z,10Z,13Z,16Z,19Z)); TG(22:1(13Z)/22:4(7Z,10Z,13Z,16Z)/22:6(4Z,7Z,10Z,13Z,16Z,19Z)); TG(22:1(13Z)/22:4(7Z,10Z,13Z,16Z)/O-18:0); TG(22:1(13Z)/22:5(4Z,7Z,10Z,13Z,16Z)/22:1(13Z)); TG(22:1(13Z)/22:5(4Z,7Z,10Z,13Z,16Z)/24:1(15Z)); TG(22:1(13Z)/22:5(4Z,7Z,10Z,13Z,16Z)/18:2(9Z,12Z)); TG(22:1(13Z)/22:5(4Z,7Z,10Z,13Z,16Z)/18:3(6Z,9Z,12Z)); TG(22:1(13Z)/22:5(4Z,7Z,10Z,13Z,16Z)/20:2n6); TG(22:1(13Z)/22:5(4Z,7Z,10Z,13Z,16Z)/20:3n6); TG(22:1(13Z)/22:5(4Z,7Z,10Z,13Z,16Z)/20:4(5Z,8Z,11Z,14Z)); TG(22:1(13Z)/22:5(4Z,7Z,10Z,13Z,16Z)/22:2(13Z,16Z)); TG(22:1(13Z)/22:5(4Z,7Z,10Z,13Z,16Z)/22:4(7Z,10Z,13Z,16Z)); TG(22:1(13Z)/22:5(4Z,7Z,10Z,13Z,16Z)/22:5(4Z,7Z,10Z,13Z,16Z)); TG(22:1(13Z)/22:5(4Z,7Z,10Z,13Z,16Z)/18:3(9Z,12Z,15Z)); TG(22:1(13Z)/22:5(4Z,7Z,10Z,13Z,16Z)/18:4(6Z,9Z,12Z,15Z)); TG(22:1(13Z)/22:5(4Z,7Z,10Z,13Z,16Z)/20:4(8Z,11Z,14Z,17Z)); TG(22:1(13Z)/22:5(4Z,7Z,10Z,13Z,16Z)/20:5(5Z,8Z,11Z,14Z,17Z)); TG(22:1(13Z)/22:5(4Z,7Z,10Z,13Z,16Z)/22:5(7Z,10Z,13Z,16Z,19Z)); TG(22:1(13Z)/22:5(4Z,7Z,10Z,13Z,16Z)/22:6(4Z,7Z,10Z,13Z,16Z,19Z)); TG(22:1(13Z)/22:5(4Z,7Z,10Z,13Z,16Z)/O-18:0); TG(22:1(13Z)/18:3(9Z,12Z,15Z)/22:1(13Z)); TG(22:1(13Z)/18:3(9Z,12Z,15Z)/24:1(15Z)); TG(22:1(13Z)/18:3(9Z,12Z,15Z)/18:2(9Z,12Z)); TG(22:1(13Z)/18:3(9Z,12Z,15Z)/18:3(6Z,9Z,12Z)); TG(22:1(13Z)/18:3(9Z,12Z,15Z)/20:2n6); TG(22:1(13Z)/18:3(9Z,12Z,15Z)/20:3n6); TG(22:1(13Z)/18:3(9Z,12Z,15Z)/20:4(5Z,8Z,11Z,14Z)); TG(22:1(13Z)/18:3(9Z,12Z,15Z)/22:2(13Z,16Z)); TG(22:1(13Z)/18:3(9Z,12Z,15Z)/22:4(7Z,10Z,13Z,16Z)); TG(22:1(13Z)/18:3(9Z,12Z,15Z)/22:5(4Z,7Z,10Z,13Z,16Z)); TG(22:1(13Z)/18:3(9Z,12Z,15Z)/18:3(9Z,12Z,15Z)); TG(22:1(13Z)/18:3(9Z,12Z,15Z)/18:4(6Z,9Z,12Z,15Z)); TG(22:1(13Z)/18:3(9Z,12Z,15Z)/20:4(8Z,11Z,14Z,17Z)); TG(22:1(13Z)/18:3(9Z,12Z,15Z)/20:5(5Z,8Z,11Z,14Z,17Z)); TG(22:1(13Z)/18:3(9Z,12Z,15Z)/22:5(7Z,10Z,13Z,16Z,19Z)); TG(22:1(13Z)/18:3(9Z,12Z,15Z)/22:6(4Z,7Z,10Z,13Z,16Z,19Z)); TG(22:1(13Z)/18:3(9Z,12Z,15Z)/O-18:0); TG(22:1(13Z)/18:4(6Z,9Z,12Z,15Z)/22:1(13Z)); TG(22:1(13Z)/18:4(6Z,9Z,12Z,15Z)/24:1(15Z)); TG(22:1(13Z)/18:4(6Z,9Z,12Z,15Z)/18:2(9Z,12Z)); TG(22:1(13Z)/18:4(6Z,9Z,12Z,15Z)/18:3(6Z,9Z,12Z)); TG(22:1(13Z)/18:4(6Z,9Z,12Z,15Z)/20:2n6); TG(22:1(13Z)/18:4(6Z,9Z,12Z,15Z)/20:3n6); TG(22:1(13Z)/18:4(6Z,9Z,12Z,15Z)/20:4(5Z,8Z,11Z,14Z)); TG(22:1(13Z)/18:4(6Z,9Z,12Z,15Z)/22:2(13Z,16Z)); TG(22:1(13Z)/18:4(6Z,9Z,12Z,15Z)/22:4(7Z,10Z,13Z,16Z)); TG(22:1(13Z)/18:4(6Z,9Z,12Z,15Z)/22:5(4Z,7Z,10Z,13Z,16Z)); TG(22:1(13Z)/18:4(6Z,9Z,12Z,15Z)/18:3(9Z,12Z,15Z)); TG(22:1(13Z)/18:4(6Z,9Z,12Z,15Z)/18:4(6Z,9Z,12Z,15Z)); TG(22:1(13Z)/18:4(6Z,9Z,12Z,15Z)/20:4(8Z,11Z,14Z,17Z)); TG(22:1(13Z)/18:4(6Z,9Z,12Z,15Z)/20:5(5Z,8Z,11Z,14Z,17Z)); TG(22:1(13Z)/18:4(6Z,9Z,12Z,15Z)/22:5(7Z,10Z,13Z,16Z,19Z)); TG(22:1(13Z)/18:4(6Z,9Z,12Z,15Z)/22:6(4Z,7Z,10Z,13Z,16Z,19Z)); TG(22:1(13Z)/18:4(6Z,9Z,12Z,15Z)/O-18:0); TG(22:1(13Z)/20:4(8Z,11Z,14Z,17Z)/22:1(13Z)); TG(22:1(13Z)/20:4(8Z,11Z,14Z,17Z)/24:1(15Z)); TG(22:1(13Z)/20:4(8Z,11Z,14Z,17Z)/18:2(9Z,12Z))

Protein: Monoglyceride lipase (gene MGLL, UniProt Q99685, HMDBP00314); also called HU-K5, Lysophospholipase homolog, Lysophospholipase-like, MGL, Monoacylglycerol lipase, MAGL (part 17 of 27)